KBase model GCF_000237995.1: Reactions with no subsystem (part 1 of 2)
Organism: Pediococcus claussenii ATCC BAA-344
236 reactions and 175 genes.

1. isohexadecanoyl-lipoteichoic acid synthesis (n=24), linked, unsubstituted (rxn10297_c0), EC 2.7.8.12
   24 CDPglycerol + Diglucosyl-1,2 diisohexadecanoylglycerol ⇌ 24 CMP + 24 H+ + Isohexadecanoyllipoteichoic acid (n=24), linked, unsubstituted  (cytosol)
   Genes: PECL_RS06005

2. isohexadecanoyl-lipoteichoic acid synthesis (n=24), unlinked, D-alanine substituted (rxn10324_c0)
   24 ATP + 24 D-Alanine + Isohexadecanoyllipoteichoic acid (n=24), linked, unsubstituted → 24 PPi + 24 AMP + 48 H+ + Isohexadecanoyllipoteichoic acid (n=24), linked, D-alanine substituted  (cytosol)
   Genes: PECL_RS00940

3. isohexadecanoyl-lipoteichoic acid synthesis (n=24), linked, glucose substituted (rxn10306_c0), EC 2.4.1.52
   24 UDP-glucose + Isohexadecanoyllipoteichoic acid (n=24), linked, unsubstituted ⇌ 24 UDP + Isohexadecanoyllipoteichoic acid (n=24), linked, glucose substituted  (cytosol)
   Genes: PECL_RS08400 and PECL_RS03105 and PECL_RS03110 and PECL_RS08395

4. isohexadecanoyl-lipoteichoic acid synthesis (n=24), linked, N-acetylglucosamine substituted (rxn10315_c0), EC 2.7.8.-
   24 UDP-N-acetylglucosamine + Isohexadecanoyllipoteichoic acid (n=24), linked, unsubstituted ⇌ 24 UDP + Isohexadecanoyllipoteichoic acid (n=24), linked, N-acetyl-D-glucosamine  (cytosol)
   Genes: PECL_RS02445

5. [Acyl-carrier-protein] acetyltransferase (rxn05457_c0)
   CoA + Myristoyl-ACP ⇌ Myristoyl-CoA + ACP  (cytosol)
   Genes: PECL_RS00505

6. myristoyl-glycerol-3-phosphate O-acyltransferase (rxn10203_c0), EC 2.3.1.15
   Glycerol-3-phosphate + Myristoyl-CoA → CoA + 1-tetradecanoyl-sn-glycerol 3-phosphate  (cytosol)
   Genes: PECL_RS04995 and PECL_RS04450

7. myristoyl-1-acylglycerol-3-phosphate O-acyltransferase (rxn10212_c0), EC 2.3.1.51
   H+ + Myristoyl-CoA + 1-tetradecanoyl-sn-glycerol 3-phosphate → CoA + 1,2-ditetradecanoyl-sn-glycerol 3-phosphate  (cytosol)
   Genes: PECL_RS04780

8. stearyl-ACP:[acyl-carrier-protein] transferase (rxn05459_c0), EC 2.3.1.3
   CoA + H+ + Octodecanoyl-ACP ⇌ strcoa + ACP  (cytosol)
   Genes: PECL_RS00505

9. stearoyl-1-acylglycerol-3-phosphate O-acyltransferase (rxn10213_c0), EC 2.3.1.51
   H+ + strcoa + 1-octadecanoyl-sn-glycerol 3-phosphate → CoA + 1,2-dioctadecanoyl-sn-glycerol 3-phosphate  (cytosol)
   Genes: PECL_RS04780

10. 13-methyl-tetra-decanoyl-ACP:[acyl-carrier-protein] transferase (rxn05453_c0), EC 2.3.1.0
   CoA + 2 H+ + 13-methyl-tetra-decanoyl-ACP ⇌ fa3coa + ACP  (cytosol)
   Genes: PECL_RS00505

11. isopentadecanoyl-glycerol-3-phosphate O-acyltransferase (rxn10208_c0), EC 2.3.1.15
   Glycerol-3-phosphate + fa3coa → CoA + 1-isopentadecanoyl-sn-glycerol 3-phosphate  (cytosol)
   Genes: PECL_RS04995 and PECL_RS04450

12. isopentadecanoyl-1-acylglycerol-3-phosphate O-acyltransferase (rxn10217_c0), EC 2.3.1.51
   fa3coa + 1-isopentadecanoyl-sn-glycerol 3-phosphate → CoA + H+ + 1,2-diisopentadecanoyl-sn-glycerol 3-phosphate  (cytosol)
   Genes: PECL_RS04780

13. isopentadecanoyl-phosphatidate cytidylyltransferase (rxn10223_c0), EC 2.7.7.41
   CTP + 1,2-diisopentadecanoyl-sn-glycerol 3-phosphate ⇌ PPi + H+ + CDP-1,2-diisopentadecanoylglycerol  (cytosol)
   Genes: PECL_RS04735

14. isopentadecanoyl-CDPdiacylglycerol:sn-glycerol-3-phosphate 3-phosphatidyltransferase (rxn10262_c0), EC 2.7.8.5
   Glycerol-3-phosphate + CDP-1,2-diisopentadecanoylglycerol ⇌ CMP + Diisopentadecanoylphosphatidylglycerophosphate  (cytosol)
   Genes: PECL_RS03385

15. 2-methylbutanoyl-CoA:[acyl-carrier-protein] transferase (rxn05358_c0), EC 2.3.1.0
   2-Methylbutyryl-CoA + ACP ⇌ CoA + H+ + 2-methylbutyryl-ACP  (cytosol)
   Genes: PECL_RS00505

16. 4-methyl-3-oxo-hexanoyl-ACP:malonyl-[acyl-carrier-protein] C-acyltransferase (decarboxylating) (rxn05359_c0), EC 2.3.1.0
   Malonyl-acyl-carrierprotein- + 2-methylbutyryl-ACP → CO2 + ACP + 4-methyl-3-oxo-hexanoyl-ACP  (cytosol)
   Genes: PECL_RS00495 and PECL_RS00515 and PECL_RS01710

17. 2-methylpropionyl-CoA:[acyl-carrier-protein] transferase (rxn05408_c0), EC 2.3.1.0
   Isobutyryl-CoA + ACP ⇌ CoA + H+ + isobutyryl-ACP  (cytosol)
   Genes: PECL_RS00505

18. 2-methylpropionyl-ACP:malonyl-[acyl-carrier-protein] C-acyltransferase (decarboxylating) (rxn05409_c0), EC 2.3.1.0
   Malonyl-acyl-carrierprotein- + isobutyryl-ACP → CO2 + ACP + 4-methyl-3-oxo-pentanoyl-ACP  (cytosol)
   Genes: PECL_RS00495 and PECL_RS00515 and PECL_RS01710

19. 14-methyl-hexa-decanoyl-ACP:[acyl-carrier-protein] transferase (rxn05452_c0), EC 2.3.1.0
   CoA + 2 H+ + 14-methyl-hexa-decanoyl-ACP ⇌ fa12coa + ACP  (cytosol)
   Genes: PECL_RS00505

20. anteisoheptadecanoyl-1-acylglycerol-3-phosphate O-acyltransferase (rxn10215_c0), EC 2.3.1.51
   fa12coa + 1-anteisoheptadecanoyl-sn-glycerol 3-phosphate → CoA + H+ + 1,2-dianteisoheptadecanoyl-sn-glycerol 3-phosphate  (cytosol)
   Genes: PECL_RS04780

21. anteisoheptadecanoyl-phosphatidate cytidylyltransferase (rxn10221_c0), EC 2.7.7.41
   CTP + 1,2-dianteisoheptadecanoyl-sn-glycerol 3-phosphate ⇌ PPi + H+ + CDP-1,2-dianteisoheptadecanoylglycerol  (cytosol)
   Genes: PECL_RS04735

22. anteisoheptadecanoyl-CDPdiacylglycerol:sn-glycerol-3-phosphate 3-phosphatidyltransferase (rxn10260_c0), EC 2.7.8.5
   Glycerol-3-phosphate + CDP-1,2-dianteisoheptadecanoylglycerol ⇌ CMP + Dianteisoheptadecanoylphosphatidylglycerophosphate  (cytosol)
   Genes: PECL_RS03385

23. anteisoheptadecanoyl-Phosphatidylglycerophosphate phosphohydrolase (rxn10266_c0), EC 3.1.3.27
   H2O + Dianteisoheptadecanoylphosphatidylglycerophosphate → Phosphate + H+ + Dianteisoheptadecanoylphosphatidylglycerol  (cytosol)

24. anteisoheptadecanoyl-cardiolipin synthase (rxn10338_c0)
   2 Dianteisoheptadecanoylphosphatidylglycerol ⇌ Glycerol + Anteisoheptadecanoylcardiolipin (B. subtilis)  (cytosol)
   Genes: PECL_RS08875 and PECL_RS03360

25. stearoyl-cardiolipin synthase (rxn10336_c0)
   2 Phosphatidylglycerol dioctadecanoyl ⇌ Glycerol + Stearoylcardiolipin (B. subtilis)  (cytosol)
   Genes: PECL_RS08875 and PECL_RS03360

26. isoheptadecanoyl-cardiolipin synthase (rxn10337_c0)
   2 Diisoheptadecanoylphosphatidylglycerol ⇌ Glycerol + Isoheptadecanoylcardiolipin (B. subtilis)  (cytosol)
   Genes: PECL_RS08875 and PECL_RS03360

27. myristoyl-cardiolipin synthase (rxn10335_c0)
   2 Phosphatidylglycerol ditetradecanoyl ⇌ Glycerol + Myristoylcardiolipin (B. subtilis)  (cytosol)
   Genes: PECL_RS08875 and PECL_RS03360

28. isohexadecanoyl-cardiolipin synthase (rxn10342_c0)
   2 Diisohexadecanoylphosphatidylglycerol ⇌ Glycerol + Isohexadecanoylcardiolipin (B. subtilis)  (cytosol)
   Genes: PECL_RS08875 and PECL_RS03360

29. isopentadecanoyl-cardiolipin synthase (rxn10340_c0)
   2 Diisopentadecanoylphosphatidylglycerol ⇌ Glycerol + Isopentadecanoylcardiolipin (B. subtilis)  (cytosol)
   Genes: PECL_RS08875 and PECL_RS03360

30. palmitoyl-cardiolipin synthase (rxn10334_c0)
   2 Phosphatidylglycerol dihexadecanoyl ⇌ Glycerol + Palmitoylcardiolipin (B. subtilis)  (cytosol)
   Genes: PECL_RS08875 and PECL_RS03360

31. isotetradecanoyl-cardiolipin synthase (rxn10339_c0)
   2 Diisotetradecanoylphosphatidylglycerol ⇌ Glycerol + Isotetradecanoylcardiolipin (B. subtilis)  (cytosol)
   Genes: PECL_RS08875 and PECL_RS03360

32. anteisopentadecanoyl-cardiolipin synthase (rxn10341_c0)
   2 Dianteisopentadecanoylphosphatidylglycerol ⇌ Glycerol + Anteisopentadecanoylcardiolipin (B. subtilis)  (cytosol)
   Genes: PECL_RS08875 and PECL_RS03360

33. Glycerol hydro-lyase (rxn00769_c0), EC 4.2.1.30
   Glycerol → H2O + Lactaldehyde  (cytosol)

34. GramPositiveBiomass auto biomass (bio1_biomass)
   41.2914 ATP + 0.00793966 NAD + 0.00793966 NADP + 0.00793966 CoA + 0.00793966 FAD + 0.00793966 Pyridoxal phosphate + 0.00793966 S-Adenosyl-L-methionine + 0.261005 L-Glutamate + 0.00793966 Heme + 0.00793966 Mn2+ + 0.409331 Glycine + 0.00793966 Zn2+ + 0.267561 L-Alanine + 0.0424026 GTP + 0.323695 L-Lysine + 0.148326 L-Aspartate + 0.00793966 GSH + 0.00793966 Sulfate + 0.193398 L-Arginine + 0.0261242 CTP + 0.261005 L-Glutamine + 0.216753 L-Serine + 0.00793966 TPP + 0.00793966 Cu2+ + 0.113498 L-Methionine + 0.0282247 UTP + 0.00793966 Ca2+ + 0.0544956 L-Tryptophan + 0.176189 L-Phenylalanine + 41.257 H+ + 0.11104 L-Tyrosine + 0.056954 L-Cysteine + 0.00793966 Tetrahydrofolate + 0.00793966 Cl- + 0.34746 L-Leucine + 0.0169325 dATP + 0.00793966 Putrescine + 0.0819482 L-Histidine + 0.161028 L-Proline + 0.148326 L-Asparagine + 0.00793966 Co2+ + 0.307716 L-Valine + 0.186842 L-Threonine + 0.00793966 Calomide + 0.00793966 10-Formyltetrahydrofolate + 0.00793966 K+ + 0.00793966 Riboflavin + 0.00994449 dGTP + 0.00793966 Mg + 0.00793966 Spermidine + 0.270429 L-Isoleucine + 0.00793966 5-Methyltetrahydrofolate + 0.00994449 dCTP + 0.0169325 TTP + 0.00793966 Siroheme + 0.00180606 Bactoprenyl diphosphate + 0.00793966 Fe2+ + 0.00793966 fe3 + 0.00180606 tcam + 0.00793966 ACP + 0.00793966 2-Demethylmenaquinone 8 + 0.00793966 Menaquinone 8 + 0.00858713 phosphatidylethanolamine dioctadecanoyl + 0.00858713 Phosphatidylglycerol dioctadecanoyl + 0.00793966 Ubiquinone-8 + 0.00180606 Peptidoglycan polymer (n subunits) + 0.00180606 glycerol teichoic acid (n=45), linked, unsubstituted + 0.00180606 glycerol teichoic acid (n=45), linked, D-ala substituted + 0.00180606 glycerol teichoic acid (n=45), linked, glucose substituted + 0.00858713 Diisoheptadecanoylphosphatidylethanolamine + 0.00858713 Dianteisoheptadecanoylphosphatidylethanolamine + 0.00858713 Diisoheptadecanoylphosphatidylglycerol + 0.00858713 Dianteisoheptadecanoylphosphatidylglycerol + 0.00180606 Stearoyllipoteichoic acid (n=24), linked, unsubstituted + 0.00180606 Isoheptadecanoyllipoteichoic acid (n=24), linked, unsubstituted + 0.00180606 Anteisoheptadecanoyllipoteichoic acid (n=24), linked, unsubstituted + 0.00180606 Stearoyllipoteichoic acid (n=24), linked, glucose substituted + 0.00180606 Isoheptadecanoyllipoteichoic acid (n=24), linked, glucose substituted + 0.00180606 Anteisoheptadecanoyllipoteichoic acid (n=24), linked, glucose substituted + 0.00180606 Stearoyllipoteichoic acid (n=24), linked, N-acetyl-D-glucosamine + 0.00180606 Isoheptadecanoyllipoteichoic acid (n=24), linked, N-acetyl-D-glucosamine + 0.00180606 Anteisoheptadecanoyllipoteichoic acid (n=24), linked, N-acetyl-D-glucosamine + 0.00180606 Stearoyllipoteichoic acid (n=24), linked, D-alanine substituted + 0.00180606 Isoheptadecanoyllipoteichoic acid (n=24), linked, D-alanine substituted + 0.00180606 Anteisoheptadecanoyllipoteichoic acid (n=24), linked, D-alanine substituted + 0.00858713 Stearoylcardiolipin (B. subtilis) + 0.00858713 Isoheptadecanoylcardiolipin (B. subtilis) + 0.00858713 Anteisoheptadecanoylcardiolipin (B. subtilis) + Protein biosynthesis + DNA replication + RNA transcription → 45.354 H2O + 41.257 ADP + 41.2491 Phosphate + 0.1849 PPi + 0.00793966 Dimethylbenzimidazole + 0.00793966 Cobinamide + Biomass + 0.00793966 apo-ACP + 0.00722423 Peptidoglycan polymer (n-1 subunits)  (cytosol)

35. Teichoic acid (glucose substituted) export (rxn10195_c0), EC 3.6.3.40
   Prenol-45n teichoic acid-glucose substituted + Peptidoglycan polymer (n-1 subunits) ⇌ H+ + Undecaprenylphosphate + glycerol teichoic acid (n=45), linked, glucose substituted  (cytosol)
   Genes: PECL_RS02010 and PECL_RS02015

36. Teichoic acid (unsubstituted) export (rxn10194_c0), EC 3.6.3.40
   Prenol-45n teichoic acid + Peptidoglycan polymer (n-1 subunits) ⇌ H+ + Undecaprenylphosphate + glycerol teichoic acid (n=45), linked, unsubstituted  (cytosol)
   Genes: PECL_RS02010 and PECL_RS02015

37. Teichoic acid (D-alanine substituted) export (rxn10196_c0), EC 3.6.3.40
   Prenol-45n teichoic acid-alanine substituted + Peptidoglycan polymer (n-1 subunits) ⇌ H+ + Undecaprenylphosphate + glycerol teichoic acid (n=45), linked, D-ala substituted  (cytosol)
   Genes: PECL_RS02010 and PECL_RS02015

38. Peptidoglycan subunit synthesis (rxn10199_c0)
   Undecaprenyl-diphospho-N-acetylmuramoyl--N-acetylglucosamine-L-ala-D-glu-meso-2-6-diaminopimeloyl-D-ala-D-ala + Peptidoglycan polymer (n-1 subunits) ⇌ Bactoprenyl diphosphate + Peptidoglycan polymer (n subunits)  (cytosol)
   Genes: PECL_RS05560 and PECL_RS04880

39. anteisoheptadecanoyl-CDPdiacylglycerol-serine O-phosphatidyltransferase (rxn10227_c0), EC 2.7.8.8
   L-Serine + CDP-1,2-dianteisoheptadecanoylglycerol → CMP + 2 H+ + Dianteisoheptadecanoylphosphatidylserine  (cytosol)

40. anteisoheptadecanoyl-phosphatidylserine decarboxylase (rxn10233_c0), EC 4.1.1.65
   2 H+ + Dianteisoheptadecanoylphosphatidylserine → CO2 + Dianteisoheptadecanoylphosphatidylethanolamine  (cytosol)

41. anteisoheptadecanoyl-Diacylglycerol kinase (rxn10254_c0), EC 2.7.1.107
   ADP + 1,2-dianteisoheptadecanoyl-sn-glycerol 3-phosphate → ATP + 1,2-Dianteisoheptadecanoyl-sn-glycerol  (cytosol)

42. anteisoheptadecanoyl-UDP-glucosyltransferase (monoglucosyl) (rxn10284_c0)
   UDP-glucose + 1,2-Dianteisoheptadecanoyl-sn-glycerol → UDP + Monoglucosyl-1,2 dianteisoheptadecanoylglycerol  (cytosol)

43. anteisoheptadecanoyl-UDP-glucosyltransferase (diglucosyl) (rxn10275_c0)
   UDP-glucose + Monoglucosyl-1,2 dianteisoheptadecanoylglycerol → UDP + Diglucosyl-1,2 dianteisoheptadecanoylglycerol  (cytosol)

44. anteisoheptadecanoyl-lipoteichoic acid synthesis (n=24), linked, unsubstituted (rxn10293_c0), EC 2.7.8.12
   24 CDPglycerol + Diglucosyl-1,2 dianteisoheptadecanoylglycerol ⇌ 24 CMP + 24 H+ + Anteisoheptadecanoyllipoteichoic acid (n=24), linked, unsubstituted  (cytosol)
   Genes: PECL_RS06005

45. anteisoheptadecanoyl-lipoteichoic acid synthesis (n=24), linked, N-acetylglucosamine substituted (rxn10311_c0), EC 2.7.8.-
   24 UDP-N-acetylglucosamine + Anteisoheptadecanoyllipoteichoic acid (n=24), linked, unsubstituted ⇌ 24 UDP + Anteisoheptadecanoyllipoteichoic acid (n=24), linked, N-acetyl-D-glucosamine  (cytosol)
   Genes: PECL_RS02445

46. anteisoheptadecanoyl-lipoteichoic acid synthesis (n=24), linked, glucose substituted (rxn10302_c0), EC 2.4.1.52
   24 UDP-glucose + Anteisoheptadecanoyllipoteichoic acid (n=24), linked, unsubstituted ⇌ 24 UDP + Anteisoheptadecanoyllipoteichoic acid (n=24), linked, glucose substituted  (cytosol)
   Genes: PECL_RS08400 and PECL_RS03105 and PECL_RS03110 and PECL_RS08395

47. anteisoheptadecanoyl-lipoteichoic acid synthesis (n=24), unlinked, D-alanine substituted (rxn10320_c0)
   24 ATP + 24 D-Alanine + Anteisoheptadecanoyllipoteichoic acid (n=24), linked, unsubstituted → 24 PPi + 24 AMP + 48 H+ + Anteisoheptadecanoyllipoteichoic acid (n=24), linked, D-alanine substituted  (cytosol)
   Genes: PECL_RS00940

48. anteisoheptadecanoyl-glycerol-3-phosphate O-acyltransferase (rxn10206_c0), EC 2.3.1.15
   Glycerol-3-phosphate + fa12coa → CoA + 1-anteisoheptadecanoyl-sn-glycerol 3-phosphate  (cytosol)
   Genes: PECL_RS04995 and PECL_RS04450

49. 12-methyl-tetra-decanoyl-ACP:[acyl-carrier-protein] transferase (rxn05451_c0), EC 2.3.1.0
   CoA + 2 H+ + 12-methyl-tetra-decanoyl-ACP ⇌ fa4coa + ACP  (cytosol)
   Genes: PECL_RS00505

50. anteisopentadecanoyl-glycerol-3-phosphate O-acyltransferase (rxn10209_c0), EC 2.3.1.15
   Glycerol-3-phosphate + fa4coa → CoA + 1-anteisopentadecanoyl-sn-glycerol 3-phosphate  (cytosol)
   Genes: PECL_RS04995 and PECL_RS04450

51. anteisopentadecanoyl-1-acylglycerol-3-phosphate O-acyltransferase (rxn10218_c0), EC 2.3.1.51
   fa4coa + 1-anteisopentadecanoyl-sn-glycerol 3-phosphate → CoA + H+ + 1,2-dianteisopentadecanoyl-sn-glycerol 3-phosphate  (cytosol)
   Genes: PECL_RS04780

52. anteisopentadecanoyl-phosphatidate cytidylyltransferase (rxn10224_c0), EC 2.7.7.41
   CTP + 1,2-dianteisopentadecanoyl-sn-glycerol 3-phosphate ⇌ PPi + H+ + CDP-1,2-dianteisopentadecanoylglycerol  (cytosol)
   Genes: PECL_RS04735

53. anteisopentadecanoyl-CDPdiacylglycerol:sn-glycerol-3-phosphate 3-phosphatidyltransferase (rxn10263_c0), EC 2.7.8.5
   Glycerol-3-phosphate + CDP-1,2-dianteisopentadecanoylglycerol ⇌ CMP + Dianteisopentadecanoylphosphatidylglycerophosphate  (cytosol)
   Genes: PECL_RS03385

54. 12-methyl-tridecanoyl-ACP:[acyl-carrier-protein] transferase (rxn05455_c0), EC 2.3.1.0
   CoA + 2 H+ + 12-methyl-tridecanoyl-ACP ⇌ fa1coa + ACP  (cytosol)
   Genes: PECL_RS00505

55. isotetradecanoyl-1-acylglycerol-3-phosphate O-acyltransferase (rxn10216_c0), EC 2.3.1.51
   fa1coa + 1-isotetradecanoyl-sn-glycerol 3-phosphate → CoA + H+ + 1,2-diisotetradecanoyl-sn-glycerol 3-phosphate  (cytosol)
   Genes: PECL_RS04780

56. isotetradecanoyl-phosphatidate cytidylyltransferase (rxn10222_c0), EC 2.7.7.41
   CTP + 1,2-diisotetradecanoyl-sn-glycerol 3-phosphate ⇌ PPi + H+ + CDP-1,2-diisotetradecanoylglycerol  (cytosol)
   Genes: PECL_RS04735

57. isotetradecanoyl-CDPdiacylglycerol:sn-glycerol-3-phosphate 3-phosphatidyltransferase (rxn10261_c0), EC 2.7.8.5
   Glycerol-3-phosphate + CDP-1,2-diisotetradecanoylglycerol ⇌ CMP + Diisotetradecanoylphosphatidylglycerophosphate  (cytosol)
   Genes: PECL_RS03385

58. isotetradecanoyl-glycerol-3-phosphate O-acyltransferase (rxn10207_c0), EC 2.3.1.15
   Glycerol-3-phosphate + fa1coa → CoA + 1-isotetradecanoyl-sn-glycerol 3-phosphate  (cytosol)
   Genes: PECL_RS04995 and PECL_RS04450

59. 15-methyl-hexa-decanoyl-ACP:[acyl-carrier-protein] transferase (rxn05454_c0), EC 2.3.1.0
   CoA + 2 H+ + 15-methyl-hexa-decanoyl-ACP ⇌ fa11coa + ACP  (cytosol)
   Genes: PECL_RS00505

60. isoheptadecanoyl-glycerol-3-phosphate O-acyltransferase (rxn10205_c0), EC 2.3.1.15
   Glycerol-3-phosphate + fa11coa → CoA + 1-isoheptadecanoyl-sn-glycerol 3-phosphate  (cytosol)
   Genes: PECL_RS04995 and PECL_RS04450

61. isoheptadecanoyl-1-acylglycerol-3-phosphate O-acyltransferase (rxn10214_c0), EC 2.3.1.51
   fa11coa + 1-isoheptadecanoyl-sn-glycerol 3-phosphate → CoA + H+ + 1,2-diisoheptadecanoyl-sn-glycerol 3-phosphate  (cytosol)
   Genes: PECL_RS04780

62. isoheptadecanoyl-phosphatidate cytidylyltransferase (rxn10220_c0), EC 2.7.7.41
   CTP + 1,2-diisoheptadecanoyl-sn-glycerol 3-phosphate ⇌ PPi + H+ + CDP-1,2-diisoheptadecanoylglycerol  (cytosol)
   Genes: PECL_RS04735

63. isoheptadecanoyl-CDPdiacylglycerol:sn-glycerol-3-phosphate 3-phosphatidyltransferase (rxn10259_c0), EC 2.7.8.5
   Glycerol-3-phosphate + CDP-1,2-diisoheptadecanoylglycerol ⇌ CMP + Diisoheptadecanoylphosphatidylglycerophosphate  (cytosol)
   Genes: PECL_RS03385

64. isoheptadecanoyl-Phosphatidylglycerophosphate phosphohydrolase (rxn10265_c0), EC 3.1.3.27
   H2O + Diisoheptadecanoylphosphatidylglycerophosphate → Phosphate + H+ + Diisoheptadecanoylphosphatidylglycerol  (cytosol)

65. isoheptadecanoyl-CDPdiacylglycerol-serine O-phosphatidyltransferase (rxn10226_c0), EC 2.7.8.8
   L-Serine + CDP-1,2-diisoheptadecanoylglycerol → CMP + 2 H+ + Diisoheptadecanoylphosphatidylserine  (cytosol)

66. isoheptadecanoyl-phosphatidylserine decarboxylase (rxn10232_c0), EC 4.1.1.65
   2 H+ + Diisoheptadecanoylphosphatidylserine → CO2 + Diisoheptadecanoylphosphatidylethanolamine  (cytosol)

67. isoheptadecanoyl-phosphatidic acid phosphatase (rxn10238_c0), EC 3.1.3.4
   H2O + 1,2-diisoheptadecanoyl-sn-glycerol 3-phosphate → Phosphate + H+ + 1,2-Diisoheptadecanoyl-sn-glycerol  (cytosol)

68. isoheptadecanoyl-UDP-glucosyltransferase (monoglucosyl) (rxn10283_c0)
   UDP-glucose + 1,2-Diisoheptadecanoyl-sn-glycerol → UDP + Monoglucosyl-1,2 diisoheptadecanoylglycerol  (cytosol)

69. isoheptadecanoyl-UDP-glucosyltransferase (diglucosyl) (rxn10274_c0)
   UDP-glucose + Monoglucosyl-1,2 diisoheptadecanoylglycerol → UDP + Diglucosyl-1,2 diisoheptadecanoylglycerol  (cytosol)

70. isoheptadecanoyl-lipoteichoic acid synthesis (n=24), linked, unsubstituted (rxn10292_c0), EC 2.7.8.12
   24 CDPglycerol + Diglucosyl-1,2 diisoheptadecanoylglycerol ⇌ 24 CMP + 24 H+ + Isoheptadecanoyllipoteichoic acid (n=24), linked, unsubstituted  (cytosol)
   Genes: PECL_RS06005

71. isoheptadecanoyl-lipoteichoic acid synthesis (n=24), linked, N-acetylglucosamine substituted (rxn10310_c0), EC 2.7.8.-
   24 UDP-N-acetylglucosamine + Isoheptadecanoyllipoteichoic acid (n=24), linked, unsubstituted ⇌ 24 UDP + Isoheptadecanoyllipoteichoic acid (n=24), linked, N-acetyl-D-glucosamine  (cytosol)
   Genes: PECL_RS02445

72. isoheptadecanoyl-lipoteichoic acid synthesis (n=24), linked, glucose substituted (rxn10301_c0), EC 2.4.1.52
   24 UDP-glucose + Isoheptadecanoyllipoteichoic acid (n=24), linked, unsubstituted ⇌ 24 UDP + Isoheptadecanoyllipoteichoic acid (n=24), linked, glucose substituted  (cytosol)
   Genes: PECL_RS08400 and PECL_RS03105 and PECL_RS03110 and PECL_RS08395

73. isoheptadecanoyl-lipoteichoic acid synthesis (n=24), unlinked, D-alanine substituted (rxn10319_c0)
   24 ATP + 24 D-Alanine + Isoheptadecanoyllipoteichoic acid (n=24), linked, unsubstituted → 24 PPi + 24 AMP + 48 H+ + Isoheptadecanoyllipoteichoic acid (n=24), linked, D-alanine substituted  (cytosol)
   Genes: PECL_RS00940

74. 14-methyl-pentadecanoyl-ACP:[acyl-carrier-protein] transferase (rxn05456_c0), EC 2.3.1.0
   CoA + 2 H+ + 14-methyl-pentadecanoyl-ACP ⇌ fa6coa + ACP  (cytosol)
   Genes: PECL_RS00505

75. isohexadecanoyl-1-acylglycerol-3-phosphate O-acyltransferase (rxn10219_c0), EC 2.3.1.51
   fa6coa + 1-isohexadecanoyl-sn-glycerol 3-phosphate → CoA + H+ + 1,2-diisohexadecanoyl-sn-glycerol 3-phosphate  (cytosol)
   Genes: PECL_RS04780

76. isohexadecanoyl-phosphatidate cytidylyltransferase (rxn10225_c0), EC 2.7.7.41
   CTP + 1,2-diisohexadecanoyl-sn-glycerol 3-phosphate ⇌ PPi + H+ + CDP-1,2-diisohexadecanoylglycerol  (cytosol)
   Genes: PECL_RS04735

77. isohexadecanoyl-CDPdiacylglycerol:sn-glycerol-3-phosphate 3-phosphatidyltransferase (rxn10264_c0), EC 2.7.8.5
   Glycerol-3-phosphate + CDP-1,2-diisohexadecanoylglycerol ⇌ CMP + Diisohexadecanoylphosphatidylglycerophosphate  (cytosol)
   Genes: PECL_RS03385

78. isohexadecanoyl-glycerol-3-phosphate O-acyltransferase (rxn10210_c0), EC 2.3.1.15
   Glycerol-3-phosphate + fa6coa → CoA + 1-isohexadecanoyl-sn-glycerol 3-phosphate  (cytosol)
   Genes: PECL_RS04995 and PECL_RS04450

79. 3-methylbutanoyl-CoA:[acyl-carrier-protein] transferase (rxn05383_c0), EC 2.3.1.0
   Isovaleryl-CoA + ACP ⇌ CoA + H+ + isovaleryl-ACP  (cytosol)
   Genes: PECL_RS00505

80. 3-methylbutanoyl-ACP:malonyl-[acyl-carrier-protein] C-acyltransferase (decarboxylating) (rxn05384_c0), EC 2.3.1.0
   Malonyl-acyl-carrierprotein- + isovaleryl-ACP → CO2 + ACP + 5-methyl-3-oxo-hexanoyl-ACP  (cytosol)
   Genes: PECL_RS00495 and PECL_RS00515 and PECL_RS01710

81. 5-methyl-3-oxo-hexanoyl-ACP:NADP+ oxidoreductase (rxn05385_c0), EC 1.1.1.0
   NADPH + H+ + 5-methyl-3-oxo-hexanoyl-ACP ⇌ NADP + 5-methyl-3-hydroxy-hexanoyl-ACP  (cytosol)
   Genes: PECL_RS00510 and PECL_RS07850 and PECL_RS06890

82. 5-methyl-3-hydroxy-hexanoyl-ACP hydro-lyase (rxn05386_c0), EC 4.2.1.0
   5-methyl-3-hydroxy-hexanoyl-ACP → H2O + 5-methyl-trans-hex-2-enoyl-ACP  (cytosol)

83. 5-methyl-trans-hex-2-enoyl-ACP:NAD+ oxidoreductase (A-specific) (rxn05439_c0), EC 1.3.1.0
   NADH + H+ + 5-methyl-trans-hex-2-enoyl-ACP → NAD + 5-methyl-hexanoyl-ACP  (cytosol)
   Genes: PECL_RS00545

84. 5-methyl-hexanoyl-ACP:malonyl-[acyl-carrier-protein] C-acyltransferase (decarboxylating) (rxn05388_c0), EC 2.3.1.0
   Malonyl-acyl-carrierprotein- + 5-methyl-hexanoyl-ACP → CO2 + ACP + 7-methyl-3-oxo-octanoyl-ACP  (cytosol)
   Genes: PECL_RS00495 and PECL_RS00515 and PECL_RS01710

85. 7-methyl-3-oxo-octanoyl-ACP:NADP+ oxidoreductase (rxn05389_c0), EC 1.1.1.0
   NADPH + H+ + 7-methyl-3-oxo-octanoyl-ACP ⇌ NADP + 7-methyl-3-hydroxy-octanoyl-ACP  (cytosol)
   Genes: PECL_RS00510 and PECL_RS07850 and PECL_RS06890

86. 7-methyl-3-hydroxy-octanoyl-ACP hydro-lyase (rxn05390_c0), EC 4.2.1.0
   7-methyl-3-hydroxy-octanoyl-ACP → H2O + 7-methyl-trans-oct-2-enoyl-ACP  (cytosol)

87. 7-methyl-trans-oct-2-enoyl-ACP:NAD+ oxidoreductase (A-specific) (rxn05440_c0), EC 1.3.1.0
   NADH + H+ + 7-methyl-trans-oct-2-enoyl-ACP → NAD + 7-methyl-octanoyl-ACP  (cytosol)
   Genes: PECL_RS00545

88. 7-methyl-octanoyl-ACP:malonyl-[acyl-carrier-protein] C-acyltransferase (decarboxylating) (rxn05392_c0), EC 2.3.1.0
   Malonyl-acyl-carrierprotein- + 7-methyl-octanoyl-ACP → CO2 + ACP + 9-methyl-3-oxo-decanoyl-ACP  (cytosol)
   Genes: PECL_RS00495 and PECL_RS00515 and PECL_RS01710

89. 9-methyl-3-oxo-decanoyl-ACP:NADP+ oxidoreductase (rxn05393_c0), EC 1.1.1.0
   NADPH + H+ + 9-methyl-3-oxo-decanoyl-ACP ⇌ NADP + 9-methyl-3-hydroxy-decanoyl-ACP  (cytosol)
   Genes: PECL_RS00510 and PECL_RS07850 and PECL_RS06890

90. 9-methyl-3-hydroxy-decanoyl-ACP hydro-lyase (rxn05394_c0), EC 4.2.1.0
   9-methyl-3-hydroxy-decanoyl-ACP → H2O + 9-methyl-trans-dec-2-enoyl-ACP  (cytosol)

91. 9-methyl-trans-dec-2-enoyl-ACP:NAD+ oxidoreductase (A-specific) (rxn05441_c0), EC 1.3.1.0
   NADH + H+ + 9-methyl-trans-dec-2-enoyl-ACP → NAD + 9-methyl-decanoyl-ACP  (cytosol)
   Genes: PECL_RS00545

92. 9-methyl-decanoyl-ACP:malonyl-[acyl-carrier-protein] C-acyltransferase (decarboxylating) (rxn05396_c0), EC 2.3.1.0
   Malonyl-acyl-carrierprotein- + 9-methyl-decanoyl-ACP → CO2 + ACP + 11-methyl-3-oxo-dodecanoyl-ACP  (cytosol)
   Genes: PECL_RS00495 and PECL_RS00515 and PECL_RS01710

93. 11-methyl-3-oxo-dodecanoyl-ACP:NADP+ oxidoreductase (rxn05397_c0), EC 1.1.1.0
   NADPH + H+ + 11-methyl-3-oxo-dodecanoyl-ACP ⇌ NADP + 11-methyl-3-hydroxy-dodecanoyl-ACP  (cytosol)
   Genes: PECL_RS00510 and PECL_RS06890 and PECL_RS07850

94. 11-methyl-3-hydroxy-dodecanoyl-ACP hydro-lyase (rxn05398_c0), EC 4.2.1.0
   11-methyl-3-hydroxy-dodecanoyl-ACP → H2O + 11-methyl-trans-dodec-2-enoyl-ACP  (cytosol)

95. 11-methyl-trans-dodec-2-enoyl-ACP:NAD+ oxidoreductase (A-specific) (rxn05442_c0), EC 1.3.1.0
   NADH + H+ + 11-methyl-trans-dodec-2-enoyl-ACP → NAD + 11-methyl-dodecanoyl-ACP  (cytosol)
   Genes: PECL_RS00545

96. 11-methyl-dodecanoyl-ACP:malonyl-[acyl-carrier-protein] C-acyltransferase (decarboxylating) (rxn05400_c0), EC 2.3.1.0
   Malonyl-acyl-carrierprotein- + 11-methyl-dodecanoyl-ACP → CO2 + ACP + 13-methyl-3-oxo-tetra-decanoyl-ACP  (cytosol)
   Genes: PECL_RS00495 and PECL_RS00515 and PECL_RS01710

97. 13-methyl-3-oxo-tetra-decanoyl-ACP:NADP+ oxidoreductase (rxn05401_c0), EC 1.1.1.0
   NADPH + H+ + 13-methyl-3-oxo-tetra-decanoyl-ACP ⇌ NADP + 13-methyl-3-hydroxy-tetra-decanoyl-ACP  (cytosol)
   Genes: PECL_RS00510 and PECL_RS07850 and PECL_RS06890

98. 13-methyl-3-hydroxy-tetra-decanoyl-ACP hydro-lyase (rxn05402_c0), EC 4.2.1.0
   13-methyl-3-hydroxy-tetra-decanoyl-ACP → H2O + 13-methyl-trans-tetra-dec-2-enoyl-ACP  (cytosol)

99. 13-methyl-trans-tetra-dec-2-enoyl-ACP:NAD+ oxidoreductase (A-specific) (rxn05443_c0), EC 1.3.1.0
   NADH + H+ + 13-methyl-trans-tetra-dec-2-enoyl-ACP → NAD + 13-methyl-tetra-decanoyl-ACP  (cytosol)
   Genes: PECL_RS00545

100. 13-methyl-tetra-decanoyl-ACP:malonyl-[acyl-carrier-protein] C-acyltransferase (decarboxylating) (rxn05404_c0), EC 2.3.1.0
   Malonyl-acyl-carrierprotein- + 13-methyl-tetra-decanoyl-ACP → CO2 + ACP + 15-methyl-3-oxo-hexa-decanoyl-ACP  (cytosol)
   Genes: PECL_RS00495 and PECL_RS00515 and PECL_RS01710

101. 15-methyl-3-oxo-hexa-decanoyl-ACP:NADP+ oxidoreductase (rxn05405_c0), EC 1.1.1.0
   NADPH + H+ + 15-methyl-3-oxo-hexa-decanoyl-ACP ⇌ NADP + 15-methyl-3-hydroxy-hexa-decanoyl-ACP  (cytosol)
   Genes: PECL_RS00510 and PECL_RS07850 and PECL_RS06890

102. 15-methyl-3-hydroxy-hexa-decanoyl-ACP hydro-lyase (rxn05406_c0), EC 4.2.1.0
   15-methyl-3-hydroxy-hexa-decanoyl-ACP → H2O + 15-methyl-trans-hexa-dec-2-enoyl-ACP  (cytosol)

103. 15-methyl-trans-hexa-dec-2-enoyl-ACP:NAD+ oxidoreductase (A-specific) (rxn05444_c0), EC 1.3.1.0
   NADH + H+ + 15-methyl-trans-hexa-dec-2-enoyl-ACP → NAD + 15-methyl-hexa-decanoyl-ACP  (cytosol)
   Genes: PECL_RS00545

104. 4-methyl-3-oxo-pentanoyl-ACP:NADP+ oxidoreductase (rxn05410_c0), EC 1.1.1.0
   NADPH + H+ + 4-methyl-3-oxo-pentanoyl-ACP ⇌ NADP + 4-methyl-3-hydroxy-pentanoyl-ACP  (cytosol)
   Genes: PECL_RS00510 and PECL_RS06890 and PECL_RS07850

105. 4-methyl-3-oxo-hexanoyl-ACP:NADP+ oxidoreductase (rxn05360_c0), EC 1.1.1.0
   NADPH + H+ + 4-methyl-3-oxo-hexanoyl-ACP ⇌ NADP + 4-methyl-3-hydroxy-hexanoyl-ACP  (cytosol)
   Genes: PECL_RS00510 and PECL_RS07850 and PECL_RS06890

106. 4-methyl-3-hydroxy-hexanoyl-ACP hydro-lyase (rxn05361_c0), EC 4.2.1.0
   4-methyl-3-hydroxy-hexanoyl-ACP → H2O + 4-methyl-trans-hex-2-enoyl-ACP  (cytosol)

107. 4-methyl-trans-hex-2-enoyl-ACP:NAD+ oxidoreductase (A-specific) (rxn05433_c0), EC 1.3.1.0
   NADH + H+ + 4-methyl-trans-hex-2-enoyl-ACP → NAD + 4-methyl-hexanoyl-ACP  (cytosol)
   Genes: PECL_RS00545

108. 4-methyl-hexanoyl-ACP:malonyl-[acyl-carrier-protein] C-acyltransferase (decarboxylating) (rxn05363_c0), EC 2.3.1.0
   Malonyl-acyl-carrierprotein- + 4-methyl-hexanoyl-ACP → CO2 + ACP + 6-methyl-3-oxo-octanoyl-ACP  (cytosol)
   Genes: PECL_RS00495 and PECL_RS00515 and PECL_RS01710

109. 6-methyl-3-oxo-octanoyl-ACP:NADP+ oxidoreductase (rxn05364_c0), EC 1.1.1.0
   NADPH + H+ + 6-methyl-3-oxo-octanoyl-ACP ⇌ NADP + 6-methyl-3-hydroxy-octanoyl-ACP  (cytosol)
   Genes: PECL_RS00510 and PECL_RS06890 and PECL_RS07850

110. 6-methyl-3-hydroxy-octanoyl-ACP hydro-lyase (rxn05365_c0), EC 4.2.1.0
   6-methyl-3-hydroxy-octanoyl-ACP → H2O + 6-methyl-trans-oct-2-enoyl-ACP  (cytosol)